A KEGG organism pathway
Organism: Idiomarina loihiensis L2TR (Prokaryotes > Bacteria > other Gammaproteobacteria > Idiomarina)
Derived from the reference map by orthology, which does not show that the pathway is active here.

Reaction sequence 1
Step 1: Acetyl-[acyl-carrier protein] + Malonyl-[acyl-carrier protein] => Acetoacetyl-[acp]. Acetyl-[acyl-carrier protein] + Malonyl-[acyl-carrier protein] <=> Acetoacetyl-[acp] + CO2 + Acyl-carrier protein (R04355, EC 2.3.1.179, 2.3.1.41). Catalysed by 3-oxoacyl-[acyl-carrier-protein] synthase I: IL0140, fabB (IL1021); 3-oxoacyl-[acyl-carrier-protein] synthase II: IL0143.
Step 2: Acetoacetyl-[acp] => (3R)-3-Hydroxybutanoyl-[acyl-carrier protein]. (3R)-3-Hydroxybutanoyl-[acyl-carrier protein] + NADP+ <=> Acetoacetyl-[acp] + NADPH + H+ (R04533, EC 1.1.1.100). Catalysed by 3-oxoacyl-[acyl-carrier protein] reductase: IL0093, IL0142, IL0544, IL0866, fabG (IL1340).
Step 3: (3R)-3-Hydroxybutanoyl-[acyl-carrier protein] => But-2-enoyl-[acyl-carrier protein]. (3R)-3-Hydroxybutanoyl-[acyl-carrier protein] <=> But-2-enoyl-[acyl-carrier protein] + H2O (R04428, EC 4.2.1.59). Catalysed by 3-hydroxyacyl-[acyl-carrier protein] dehydratase / trans-2-decenoyl-[acyl-carrier protein] isomerase: fabA (IL1287); 3-hydroxyacyl-[acyl-carrier-protein] dehydratase: fabZ (IL0834).
Step 4: But-2-enoyl-[acyl-carrier protein] => Butyryl-[acp]. Butyryl-[acp] + NAD+ <=> But-2-enoyl-[acyl-carrier protein] + NADH + H+ (R04429, EC 1.3.1.9). Catalysed by enoyl-[acyl-carrier protein] reductase / trans-2-enoyl-CoA reductase (NAD+): IL1051.
Step 5: Butyryl-[acp] + Malonyl-[acyl-carrier protein] => 3-Oxohexanoyl-[acp]. Butyryl-[acp] + Malonyl-[acyl-carrier protein] <=> 3-Oxohexanoyl-[acp] + CO2 + Acyl-carrier protein (R04952, EC 2.3.1.179, 2.3.1.41). Catalysed by 3-oxoacyl-[acyl-carrier-protein] synthase I: IL0140, fabB; 3-oxoacyl-[acyl-carrier-protein] synthase II: IL0143.
Step 6: 3-Oxohexanoyl-[acp] => (3R)-3-Hydroxyhexanoyl-[acyl-carrier protein]. (3R)-3-Hydroxyhexanoyl-[acyl-carrier protein] + NADP+ <=> 3-Oxohexanoyl-[acp] + NADPH + H+ (R04953, EC 1.1.1.100). Catalysed by 3-oxoacyl-[acyl-carrier protein] reductase: IL0093, IL0142, IL0544, IL0866, fabG.
Step 7: (3R)-3-Hydroxyhexanoyl-[acyl-carrier protein] => trans-Hex-2-enoyl-[acp]. (3R)-3-Hydroxyhexanoyl-[acyl-carrier protein] <=> trans-Hex-2-enoyl-[acp] + H2O (R04954, EC 4.2.1.59). Catalysed by 3-hydroxyacyl-[acyl-carrier protein] dehydratase / trans-2-decenoyl-[acyl-carrier protein] isomerase: fabA; 3-hydroxyacyl-[acyl-carrier-protein] dehydratase: fabZ.
Step 8: trans-Hex-2-enoyl-[acp] => Hexanoyl-[acp]. Hexanoyl-[acp] + NAD+ <=> trans-Hex-2-enoyl-[acp] + NADH + H+ (R04955, EC 1.3.1.9). Catalysed by enoyl-[acyl-carrier protein] reductase / trans-2-enoyl-CoA reductase (NAD+): IL1051.
Step 9: Hexanoyl-[acp] + Malonyl-[acyl-carrier protein] => 3-Oxooctanoyl-[acp]. Hexanoyl-[acp] + Malonyl-[acyl-carrier protein] <=> 3-Oxooctanoyl-[acp] + CO2 + Acyl-carrier protein (R04957, EC 2.3.1.179, 2.3.1.41). Catalysed by 3-oxoacyl-[acyl-carrier-protein] synthase I: IL0140, fabB; 3-oxoacyl-[acyl-carrier-protein] synthase II: IL0143.
Step 10: 3-Oxooctanoyl-[acp] => (3R)-3-Hydroxyoctanoyl-[acyl-carrier protein]. (3R)-3-Hydroxyoctanoyl-[acyl-carrier protein] + NADP+ <=> 3-Oxooctanoyl-[acp] + NADPH + H+ (R04536, EC 1.1.1.100). Catalysed by 3-oxoacyl-[acyl-carrier protein] reductase: IL0093, IL0142, IL0544, IL0866, fabG.
Step 11: (3R)-3-Hydroxyoctanoyl-[acyl-carrier protein] => trans-Oct-2-enoyl-[acp]. (3R)-3-Hydroxyoctanoyl-[acyl-carrier protein] <=> trans-Oct-2-enoyl-[acp] + H2O (R04537, EC 4.2.1.59). Catalysed by 3-hydroxyacyl-[acyl-carrier protein] dehydratase / trans-2-decenoyl-[acyl-carrier protein] isomerase: fabA; 3-hydroxyacyl-[acyl-carrier-protein] dehydratase: fabZ.
Step 12: trans-Oct-2-enoyl-[acp] => Octanoyl-[acp]. Octanoyl-[acp] + NAD+ <=> trans-Oct-2-enoyl-[acp] + NADH + H+ (R04958, EC 1.3.1.9). Catalysed by enoyl-[acyl-carrier protein] reductase / trans-2-enoyl-CoA reductase (NAD+): IL1051.
Step 13: Octanoyl-[acp] + Malonyl-[acyl-carrier protein] => 3-Oxodecanoyl-[acp]. Octanoyl-[acp] + Malonyl-[acyl-carrier protein] <=> 3-Oxodecanoyl-[acp] + CO2 + Acyl-carrier protein (R04960, EC 2.3.1.179, 2.3.1.41). Catalysed by 3-oxoacyl-[acyl-carrier-protein] synthase I: IL0140, fabB; 3-oxoacyl-[acyl-carrier-protein] synthase II: IL0143.
Step 14: 3-Oxodecanoyl-[acp] => (3R)-3-Hydroxydecanoyl-[acyl-carrier protein]. (3R)-3-Hydroxydecanoyl-[acyl-carrier protein] + NADP+ <=> 3-Oxodecanoyl-[acp] + NADPH (R04534, EC 1.1.1.100). Catalysed by 3-oxoacyl-[acyl-carrier protein] reductase: IL0093, IL0142, IL0544, IL0866, fabG.
Step 15: (3R)-3-Hydroxydecanoyl-[acyl-carrier protein] => trans-Dec-2-enoyl-[acp]. (3R)-3-Hydroxydecanoyl-[acyl-carrier protein] <=> trans-Dec-2-enoyl-[acp] + H2O (R04535, EC 4.2.1.59). Catalysed by 3-hydroxyacyl-[acyl-carrier protein] dehydratase / trans-2-decenoyl-[acyl-carrier protein] isomerase: fabA; 3-hydroxyacyl-[acyl-carrier-protein] dehydratase: fabZ.
Step 16: trans-Dec-2-enoyl-[acp] => Decanoyl-[acp]. Decanoyl-[acp] + NAD+ <=> trans-Dec-2-enoyl-[acp] + NADH + H+ (R04961, EC 1.3.1.9). Catalysed by enoyl-[acyl-carrier protein] reductase / trans-2-enoyl-CoA reductase (NAD+): IL1051.
Step 17: Decanoyl-[acp] + Malonyl-[acyl-carrier protein] => 3-Oxododecanoyl-[acp]. Decanoyl-[acp] + Malonyl-[acyl-carrier protein] <=> 3-Oxododecanoyl-[acp] + CO2 + Acyl-carrier protein (R04963, EC 2.3.1.179, 2.3.1.41). Catalysed by 3-oxoacyl-[acyl-carrier-protein] synthase I: IL0140, fabB; 3-oxoacyl-[acyl-carrier-protein] synthase II: IL0143.
Step 18: 3-Oxododecanoyl-[acp] => (3R)-3-Hydroxydodecanoyl-[acyl-carrier protein]. (3R)-3-Hydroxydodecanoyl-[acyl-carrier protein] + NADP+ <=> 3-Oxododecanoyl-[acp] + NADPH + H+ (R04964, EC 1.1.1.100). Catalysed by 3-oxoacyl-[acyl-carrier protein] reductase: IL0093, IL0142, IL0544, IL0866, fabG.
Step 19: (3R)-3-Hydroxydodecanoyl-[acyl-carrier protein] => trans-Dodec-2-enoyl-[acp]. (3R)-3-Hydroxydodecanoyl-[acyl-carrier protein] <=> trans-Dodec-2-enoyl-[acp] + H2O (R04965, EC 4.2.1.59). Catalysed by 3-hydroxyacyl-[acyl-carrier protein] dehydratase / trans-2-decenoyl-[acyl-carrier protein] isomerase: fabA; 3-hydroxyacyl-[acyl-carrier-protein] dehydratase: fabZ.
Step 20: trans-Dodec-2-enoyl-[acp] => Dodecanoyl-[acyl-carrier protein]. Dodecanoyl-[acyl-carrier protein] + NAD+ <=> trans-Dodec-2-enoyl-[acp] + NADH + H+ (R04724, EC 1.3.1.9). Catalysed by enoyl-[acyl-carrier protein] reductase / trans-2-enoyl-CoA reductase (NAD+): IL1051.
Step 21: Dodecanoyl-[acyl-carrier protein] + Malonyl-[acyl-carrier protein] => 3-Oxotetradecanoyl-[acp]. Dodecanoyl-[acyl-carrier protein] + Malonyl-[acyl-carrier protein] <=> 3-Oxotetradecanoyl-[acp] + CO2 + Acyl-carrier protein (R04726, EC 2.3.1.179, 2.3.1.41). Catalysed by 3-oxoacyl-[acyl-carrier-protein] synthase I: IL0140, fabB; 3-oxoacyl-[acyl-carrier-protein] synthase II: IL0143.
Step 22: 3-Oxotetradecanoyl-[acp] => (3R)-3-Hydroxytetradecanoyl-[acyl-carrier protein]. (3R)-3-Hydroxytetradecanoyl-[acyl-carrier protein] + NADP+ <=> 3-Oxotetradecanoyl-[acp] + NADPH + H+ (R04566, EC 1.1.1.100). Catalysed by 3-oxoacyl-[acyl-carrier protein] reductase: IL0093, IL0142, IL0544, IL0866, fabG.
Step 23: (3R)-3-Hydroxytetradecanoyl-[acyl-carrier protein] => trans-Tetradec-2-enoyl-[acp]. (3R)-3-Hydroxytetradecanoyl-[acyl-carrier protein] <=> trans-Tetradec-2-enoyl-[acp] + H2O (R04568, EC 4.2.1.59). Catalysed by 3-hydroxyacyl-[acyl-carrier protein] dehydratase / trans-2-decenoyl-[acyl-carrier protein] isomerase: fabA; 3-hydroxyacyl-[acyl-carrier-protein] dehydratase: fabZ.
Step 24: trans-Tetradec-2-enoyl-[acp] => Tetradecanoyl-[acp]. Tetradecanoyl-[acp] + NAD+ <=> trans-Tetradec-2-enoyl-[acp] + NADH + H+ (R04966, EC 1.3.1.9). Catalysed by enoyl-[acyl-carrier protein] reductase / trans-2-enoyl-CoA reductase (NAD+): IL1051.
Step 25: Tetradecanoyl-[acp] + Malonyl-[acyl-carrier protein] => 3-Oxohexadecanoyl-[acp]. Tetradecanoyl-[acp] + Malonyl-[acyl-carrier protein] <=> 3-Oxohexadecanoyl-[acp] + CO2 + Acyl-carrier protein (R04968, EC 2.3.1.179, 2.3.1.41). Catalysed by 3-oxoacyl-[acyl-carrier-protein] synthase I: IL0140, fabB; 3-oxoacyl-[acyl-carrier-protein] synthase II: IL0143.
Step 26: 3-Oxohexadecanoyl-[acp] => (3R)-3-Hydroxypalmitoyl-[acyl-carrier protein]. (3R)-3-Hydroxypalmitoyl-[acyl-carrier protein] + NADP+ <=> 3-Oxohexadecanoyl-[acp] + NADPH + H+ (R04543, EC 1.1.1.100). Catalysed by 3-oxoacyl-[acyl-carrier protein] reductase: IL0093, IL0142, IL0544, IL0866, fabG.
Step 27: (3R)-3-Hydroxypalmitoyl-[acyl-carrier protein] => trans-Hexadec-2-enoyl-[acp]. (3R)-3-Hydroxypalmitoyl-[acyl-carrier protein] <=> trans-Hexadec-2-enoyl-[acp] + H2O (R04544, EC 4.2.1.59). Catalysed by 3-hydroxyacyl-[acyl-carrier protein] dehydratase / trans-2-decenoyl-[acyl-carrier protein] isomerase: fabA; 3-hydroxyacyl-[acyl-carrier-protein] dehydratase: fabZ.
Step 28: trans-Hexadec-2-enoyl-[acp] => Hexadecanoyl-[acp]. Hexadecanoyl-[acp] + NAD+ <=> trans-Hexadec-2-enoyl-[acp] + NADH + H+ (R04969, EC 1.3.1.9). Catalysed by enoyl-[acyl-carrier protein] reductase / trans-2-enoyl-CoA reductase (NAD+): IL1051.

Reaction sequence 2 (genes listed for only part of it)
Step 1: Palmitoyl-CoA => trans-Hexadec-2-enoyl-CoA. Palmitoyl-CoA + FAD <=> trans-Hexadec-2-enoyl-CoA + FADH2 (R01279, EC 1.3.8.7, 1.3.99.-). Catalysed by acyl-CoA dehydrogenase: IL1487; acyl-CoA dehydrogenase: IL0917, IL1665.
Step 2: trans-Hexadec-2-enoyl-CoA <=> (S)-3-Hydroxyhexadecanoyl-CoA. (S)-3-Hydroxyhexadecanoyl-CoA <=> trans-Hexadec-2-enoyl-CoA + H2O (R04738, EC 4.2.1.17). Catalysed by 3-hydroxyacyl-CoA dehydrogenase / enoyl-CoA hydratase / 3-hydroxybutyryl-CoA epimerase: IL0993; 3-hydroxyacyl-CoA dehydrogenase / enoyl-CoA hydratase / 3-hydroxybutyryl-CoA epimerase / enoyl-CoA isomerase: fadB (IL0011).
Step 3: (S)-3-Hydroxyhexadecanoyl-CoA <=> 3-Oxopalmitoyl-CoA. (S)-3-Hydroxyhexadecanoyl-CoA + NAD+ <=> 3-Oxopalmitoyl-CoA + NADH + H+ (R04737, EC 1.1.1.35). Catalysed by 3-hydroxyacyl-CoA dehydrogenase / enoyl-CoA hydratase / 3-hydroxybutyryl-CoA epimerase: IL0993; 3-hydroxyacyl-CoA dehydrogenase / enoyl-CoA hydratase / 3-hydroxybutyryl-CoA epimerase / enoyl-CoA isomerase: fadB.
Step 4: 3-Oxopalmitoyl-CoA <=> Tetradecanoyl-CoA + Acetyl-CoA. Tetradecanoyl-CoA + Acetyl-CoA <=> CoA + 3-Oxopalmitoyl-CoA (R03991, EC 2.3.1.16). Catalysed by acetyl-CoA acyltransferase: fadA (IL0010), IL0994.
Step 5: Tetradecanoyl-CoA => trans-Tetradec-2-enoyl-CoA. Tetradecanoyl-CoA + FAD <=> trans-Tetradec-2-enoyl-CoA + FADH2 (R03990, EC 1.3.8.7, 1.3.99.-). Catalysed by acyl-CoA dehydrogenase: IL1487; acyl-CoA dehydrogenase: IL0917, IL1665.
Step 6: trans-Tetradec-2-enoyl-CoA <=> (S)-3-Hydroxytetradecanoyl-CoA. (S)-3-Hydroxytetradecanoyl-CoA <=> trans-Tetradec-2-enoyl-CoA + H2O (R04740, EC 4.2.1.17). Catalysed by 3-hydroxyacyl-CoA dehydrogenase / enoyl-CoA hydratase / 3-hydroxybutyryl-CoA epimerase: IL0993; 3-hydroxyacyl-CoA dehydrogenase / enoyl-CoA hydratase / 3-hydroxybutyryl-CoA epimerase / enoyl-CoA isomerase: fadB.
Step 7: (S)-3-Hydroxytetradecanoyl-CoA <=> 3-Oxotetradecanoyl-CoA. (S)-3-Hydroxytetradecanoyl-CoA + NAD+ <=> 3-Oxotetradecanoyl-CoA + NADH (R04739, EC 1.1.1.35). Catalysed by 3-hydroxyacyl-CoA dehydrogenase / enoyl-CoA hydratase / 3-hydroxybutyryl-CoA epimerase: IL0993; 3-hydroxyacyl-CoA dehydrogenase / enoyl-CoA hydratase / 3-hydroxybutyryl-CoA epimerase / enoyl-CoA isomerase: fadB.
Step 8: 3-Oxotetradecanoyl-CoA <=> Lauroyl-CoA + Acetyl-CoA. Lauroyl-CoA + Acetyl-CoA <=> CoA + 3-Oxotetradecanoyl-CoA (R03858, EC 2.3.1.16). Catalysed by acetyl-CoA acyltransferase: fadA, IL0994.
Step 9: Lauroyl-CoA => 2-trans-Dodecenoyl-CoA. Lauroyl-CoA + FAD <=> 2-trans-Dodecenoyl-CoA + FADH2 (R03857, EC 1.3.8.7, 1.3.99.-). Catalysed by acyl-CoA dehydrogenase: IL1487; acyl-CoA dehydrogenase: IL0917, IL1665.
Step 10: 2-trans-Dodecenoyl-CoA <=> (S)-3-Hydroxydodecanoyl-CoA. (S)-3-Hydroxydodecanoyl-CoA <=> 2-trans-Dodecenoyl-CoA + H2O (R04170, EC 4.2.1.17). Catalysed by 3-hydroxyacyl-CoA dehydrogenase / enoyl-CoA hydratase / 3-hydroxybutyryl-CoA epimerase: IL0993; 3-hydroxyacyl-CoA dehydrogenase / enoyl-CoA hydratase / 3-hydroxybutyryl-CoA epimerase / enoyl-CoA isomerase: fadB.
Step 11: (S)-3-Hydroxydodecanoyl-CoA <=> 3-Oxododecanoyl-CoA. (S)-3-Hydroxydodecanoyl-CoA + NAD+ <=> 3-Oxododecanoyl-CoA + NADH + H+ (R04741, EC 1.1.1.35). Catalysed by 3-hydroxyacyl-CoA dehydrogenase / enoyl-CoA hydratase / 3-hydroxybutyryl-CoA epimerase: IL0993; 3-hydroxyacyl-CoA dehydrogenase / enoyl-CoA hydratase / 3-hydroxybutyryl-CoA epimerase / enoyl-CoA isomerase: fadB.
Step 12: 3-Oxododecanoyl-CoA <=> Decanoyl-CoA + Acetyl-CoA. Decanoyl-CoA + Acetyl-CoA <=> CoA + 3-Oxododecanoyl-CoA (R04742, EC 2.3.1.16). Catalysed by acetyl-CoA acyltransferase: fadA, IL0994.
Step 13: Decanoyl-CoA => trans-Dec-2-enoyl-CoA. Decanoyl-CoA + FAD <=> trans-Dec-2-enoyl-CoA + FADH2 (R04754, EC 1.3.8.7, 1.3.99.-). Catalysed by acyl-CoA dehydrogenase: IL1487; acyl-CoA dehydrogenase: IL0917, IL1665.
Step 14: trans-Dec-2-enoyl-CoA <=> (S)-Hydroxydecanoyl-CoA. (S)-Hydroxydecanoyl-CoA <=> trans-Dec-2-enoyl-CoA + H2O (R04744, EC 4.2.1.17). Catalysed by 3-hydroxyacyl-CoA dehydrogenase / enoyl-CoA hydratase / 3-hydroxybutyryl-CoA epimerase: IL0993; 3-hydroxyacyl-CoA dehydrogenase / enoyl-CoA hydratase / 3-hydroxybutyryl-CoA epimerase / enoyl-CoA isomerase: fadB.
Step 15: (S)-Hydroxydecanoyl-CoA <=> 3-Oxodecanoyl-CoA. Reaction R04743. No gene is listed for this step.
Step 16: 3-Oxodecanoyl-CoA <=> Octanoyl-CoA + Acetyl-CoA. Octanoyl-CoA + Acetyl-CoA <=> CoA + 3-Oxodecanoyl-CoA (R03778, EC 2.3.1.16). Catalysed by acetyl-CoA acyltransferase: fadA, IL0994.
Step 17: Octanoyl-CoA => trans-Oct-2-enoyl-CoA. Octanoyl-CoA + FAD <=> trans-Oct-2-enoyl-CoA + FADH2 (R03777, EC 1.3.8.7, 1.3.99.-). Catalysed by acyl-CoA dehydrogenase: IL1487; acyl-CoA dehydrogenase: IL0917, IL1665.
Step 18: trans-Oct-2-enoyl-CoA <=> (S)-3-Hydroxyoctanoyl-CoA. (S)-3-Hydroxyoctanoyl-CoA <=> trans-Oct-2-enoyl-CoA + H2O (R04746, EC 4.2.1.17). Catalysed by 3-hydroxyacyl-CoA dehydrogenase / enoyl-CoA hydratase / 3-hydroxybutyryl-CoA epimerase: IL0993; 3-hydroxyacyl-CoA dehydrogenase / enoyl-CoA hydratase / 3-hydroxybutyryl-CoA epimerase / enoyl-CoA isomerase: fadB.
Step 19: (S)-3-Hydroxyoctanoyl-CoA <=> 3-Oxooctanoyl-CoA. (S)-3-Hydroxyoctanoyl-CoA + NAD+ <=> 3-Oxooctanoyl-CoA + NADH + H+ (R04745, EC 1.1.1.35). Catalysed by 3-hydroxyacyl-CoA dehydrogenase / enoyl-CoA hydratase / 3-hydroxybutyryl-CoA epimerase: IL0993; 3-hydroxyacyl-CoA dehydrogenase / enoyl-CoA hydratase / 3-hydroxybutyryl-CoA epimerase / enoyl-CoA isomerase: fadB.
Step 20: 3-Oxooctanoyl-CoA <=> Hexanoyl-CoA + Acetyl-CoA. Hexanoyl-CoA + Acetyl-CoA <=> CoA + 3-Oxooctanoyl-CoA (R04747, EC 2.3.1.16). Catalysed by acetyl-CoA acyltransferase: fadA, IL0994.
Step 21: Hexanoyl-CoA => trans-Hex-2-enoyl-CoA. Hexanoyl-CoA + FAD <=> trans-Hex-2-enoyl-CoA + FADH2 (R04751, EC 1.3.8.7, 1.3.99.-). Catalysed by acyl-CoA dehydrogenase: IL1487; acyl-CoA dehydrogenase: IL0917, IL1665.
Step 22: trans-Hex-2-enoyl-CoA <=> (S)-Hydroxyhexanoyl-CoA. (S)-Hydroxyhexanoyl-CoA <=> trans-Hex-2-enoyl-CoA + H2O (R04749, EC 4.2.1.17). Catalysed by 3-hydroxyacyl-CoA dehydrogenase / enoyl-CoA hydratase / 3-hydroxybutyryl-CoA epimerase: IL0993; 3-hydroxyacyl-CoA dehydrogenase / enoyl-CoA hydratase / 3-hydroxybutyryl-CoA epimerase / enoyl-CoA isomerase: fadB.
Step 23: (S)-Hydroxyhexanoyl-CoA <=> 3-Oxohexanoyl-CoA. (S)-Hydroxyhexanoyl-CoA + NAD+ <=> 3-Oxohexanoyl-CoA + NADH + H+ (R04748, EC 1.1.1.35). Catalysed by 3-hydroxyacyl-CoA dehydrogenase / enoyl-CoA hydratase / 3-hydroxybutyryl-CoA epimerase: IL0993; 3-hydroxyacyl-CoA dehydrogenase / enoyl-CoA hydratase / 3-hydroxybutyryl-CoA epimerase / enoyl-CoA isomerase: fadB.
Step 24: 3-Oxohexanoyl-CoA <=> Butanoyl-CoA + Acetyl-CoA. Acetyl-CoA + Butanoyl-CoA <=> CoA + 3-Oxohexanoyl-CoA (R01177, EC 2.3.1.16, 2.3.1.9). Catalysed by acetyl-CoA C-acetyltransferase: IL0872; acetyl-CoA acyltransferase: fadA, IL0994.
Step 25: Butanoyl-CoA <=> Crotonoyl-CoA. Butanoyl-CoA + FAD <=> FADH2 + Crotonoyl-CoA (R01175, EC 1.3.8.7, 1.3.99.-). Catalysed by acyl-CoA dehydrogenase: IL1487; acyl-CoA dehydrogenase: IL0917, IL1665.
Step 26: Crotonoyl-CoA <=> (S)-3-Hydroxybutanoyl-CoA. (S)-3-Hydroxybutanoyl-CoA <=> Crotonoyl-CoA + H2O (R03026, EC 4.2.1.17). Catalysed by 3-hydroxyacyl-CoA dehydrogenase / enoyl-CoA hydratase / 3-hydroxybutyryl-CoA epimerase: IL0993; 3-hydroxyacyl-CoA dehydrogenase / enoyl-CoA hydratase / 3-hydroxybutyryl-CoA epimerase / enoyl-CoA isomerase: fadB.
Step 27: (S)-3-Hydroxybutanoyl-CoA <=> Acetoacetyl-CoA. (S)-3-Hydroxybutanoyl-CoA + NAD+ <=> Acetoacetyl-CoA + NADH + H+ (R01975, EC 1.1.1.35). Catalysed by 3-hydroxyacyl-CoA dehydrogenase / enoyl-CoA hydratase / 3-hydroxybutyryl-CoA epimerase: IL0993; 3-hydroxyacyl-CoA dehydrogenase / enoyl-CoA hydratase / 3-hydroxybutyryl-CoA epimerase / enoyl-CoA isomerase: fadB.
Step 28: Acetoacetyl-CoA <=> Acetyl-CoA. 2 Acetyl-CoA <=> CoA + Acetoacetyl-CoA (R00238, EC 2.3.1.16, 2.3.1.9). Catalysed by acetyl-CoA C-acetyltransferase: IL0872; acetyl-CoA acyltransferase: fadA, IL0994.

Reaction sequence 3 (genes listed for only part of it)
Step 1: Acetyl-CoA => Malonyl-CoA. ATP + Acetyl-CoA + HCO3- <=> ADP + Orthophosphate + Malonyl-CoA (R00742, EC 6.4.1.2). Catalysed by acetyl-CoA carboxylase, biotin carboxylase subunit: accC (IL2286); acetyl-CoA carboxylase carboxyl transferase subunit alpha: accA (IL1688); acetyl-CoA carboxylase carboxyl transferase subunit beta: accD (IL1016); acetyl-CoA carboxylase biotin carboxyl carrier protein: accB (IL2285).
Step 2: Malonyl-CoA => Malonyl-[acyl-carrier protein]. Malonyl-CoA + Acyl-carrier protein <=> CoA + Malonyl-[acyl-carrier protein] (R01626, EC 2.3.1.39). Catalysed by [acyl-carrier-protein] S-malonyltransferase: IL0176, fabD (IL1341).
Step 3: From the substrate of step 1: Acetyl-CoA => Acetyl-[acyl-carrier protein]. Reaction R01624. No gene is listed for this step.
Step 4: Acetyl-[acyl-carrier protein] + Malonyl-[acyl-carrier protein] => Acetoacetyl-[acp]. Reaction R04355 (IL0140, fabB, IL0143), as in step 1 of reaction sequence 1.
* Alternative to steps 3-4: Acetyl-CoA + Malonyl-[acyl-carrier protein] => Acetoacetyl-[acp]. Acetyl-CoA + Malonyl-[acyl-carrier protein] <=> Acetoacetyl-[acp] + CoA + CO2 (R10707, EC 2.3.1.180). Catalysed by 3-oxoacyl-[acyl-carrier-protein] synthase III: fabH (IL1342), IL1864.

Further reactions
* Hexadecanoic acid => Palmitoyl-CoA. ATP + Hexadecanoic acid + CoA <=> AMP + Palmitoyl-CoA + Diphosphate (R01280, EC 6.2.1.3). Catalysed by long-chain-fatty-acid---CoA ligase: fadD (IL1827).
* Hexadecanoyl-[acp] => 3-Oxostearoyl-[acp]. Hexadecanoyl-[acp] + Malonyl-[acyl-carrier protein] <=> 3-Oxostearoyl-[acp] + Acyl-carrier protein + CO2 (R07762, EC 2.3.1.179, 2.3.1.41). Catalysed by 3-oxoacyl-[acyl-carrier-protein] synthase I: IL0140, fabB; 3-oxoacyl-[acyl-carrier-protein] synthase II: IL0143.
* 3-Oxostearoyl-[acp] => (3R)-3-Hydroxyoctadecanoyl-[acyl-carrier protein]. 3-Oxostearoyl-[acp] + NADPH + H+ <=> (3R)-3-Hydroxyoctadecanoyl-[acyl-carrier protein] + NADP+ (R07763, EC 1.1.1.100). Catalysed by 3-oxoacyl-[acyl-carrier protein] reductase: IL0093, IL0142, IL0544, IL0866, fabG.
* (3R)-3-Hydroxyoctadecanoyl-[acyl-carrier protein] => (2E)-Octadecenoyl-[acp]. (3R)-3-Hydroxyoctadecanoyl-[acyl-carrier protein] <=> (2E)-Octadecenoyl-[acp] + H2O (R07764, EC 2.3.1.-, 4.2.1.-). Catalysed by 3-hydroxyacyl-[acyl-carrier-protein] dehydratase: fabZ.
* Links Stearoyl-CoA and Oleoyl-CoA. Stearoyl-CoA + 2 Ferrocytochrome b5 + Oxygen + 2 H+ <=> Oleoyl-CoA + 2 Ferricytochrome b5 + 2 H2O (R02222, EC 1.14.19.1). Catalysed by stearoyl-CoA desaturase (Delta-9 desaturase): IL0278.

The pathway described above: Fatty acid metabolism - Idiomarina loihiensis L2TR
KEGG pathway ilo01212
Class: Pathway map

Modules complete in this genome
* beta-Oxidation, acyl-CoA synthesis (M00086)
* Fatty acid biosynthesis, initiation (M00082)
* Fatty acid biosynthesis, elongation (M00083)
* beta-Oxidation (M00087)
